Pantothenate and CoA biosynthesis in Leptospirillum ferriphilum (strain ML-04)
Subsystem of Path2Models BMID000000142241, a genome-scale metabolic model of Leptospirillum ferriphilum (strain ML-04). It holds 18 reactions and 17 genes.
The model assigns no subsystems; reactions are grouped by the KEGG pathway of their KEGG reaction, so a group may be only a fragment of its pathway. Arrows are two-way because the pipeline did not curate directions.

- H(+) + 2 pyruvate <-> CO(2) + 2-acetyllactate in the intracellular. pyruvate:pyruvate acetaldehydetransferase (decarboxylating) (EC 2.2.1.6, 4.1.3.18), encoded by LFML04_2536 or LFML04_2537.
- H(+) + 2-acetyllactate + NADPH <-> NADP(+) + 2,3-dihydroxy-3-methylbutanoate in the intracellular. 2,3-Dihydroxy-3-methylbutanoate:NADP+ oxidoreductase (isomerizing) (EC 1.1.1.86), encoded by LFML04_2535.
- 2,3-dihydroxy-3-methylbutanoate <-> H2O + 3-methyl-2-oxobutanoate in the intracellular. 2,3-Dihydroxy-3-methylbutanoate hydro-lyase (EC 4.2.1.9), encoded by LFML04_1491 or LFML04_1813 or LFML04_1815.
- 3-methyl-2-oxobutanoate + L-glutamate <-> L-valine zwitterion + 2-oxoglutarate in the intracellular. L-Valine:2-oxoglutarate aminotransferase (EC 2.6.1.42, 2.6.1.6), encoded by LFML04_0136 or LFML04_0430.
- (6R)-5,10-methylenetetrahydrofolate + H2O + 3-methyl-2-oxobutanoate <-> (6S)-5,6,7,8-tetrahydrofolate + 2-dehydropantoate in the intracellular. 5,10-Methylenetetrahydrofolate:3-methyl-2-oxobutanoate hydroxymethyltransferase (EC 2.1.2.11), encoded by LFML04_1471.
- H(+) + L-aspartate(1-) <-> CO(2) + beta-alanine zwitterion in the intracellular. L-aspartate 1-carboxy-lyase (beta-alanine-forming) (EC 4.1.1.11, 4.1.1.15), encoded by LFML04_0731 or LFML04_2066.
- H(+) + diphosphate(3-) + AMP + (R)-pantothenate <-> beta-alanine zwitterion + ATP + (R)-pantoate in the intracellular. (R)-Pantoate:beta-alanine ligase (AMP-forming) (EC 6.3.2.1), encoded by LFML04_0292.
- H2O + (R)-pantothenate <-> beta-alanine zwitterion + (R)-pantoate in the intracellular. Pantothenate amidohydrolase (EC 3.5.1.22), encoded by LFML04_0292.
- H(+) + N-[(R)-4-phosphonatopantothenoyl]-L-cysteinate <-> CO(2) + D-pantetheine 4'-phosphate in the intracellular. N-[(R)-4'-Phosphopantothenoyl]-L-cysteine carboxy-lyase (EC 4.1.1.36), encoded by LFML04_1518.
- H(+) + D-pantetheine 4'-phosphate + ADP <-> pantetheine + ATP in the intracellular. ATP:pantothenate 4'-phosphotransferase (EC 2.7.1.33, 2.7.1.34), encoded by LFML04_1126.
- H(+) + ATP + D-pantetheine 4'-phosphate <-> diphosphate(3-) + 3'-dephospho-CoA(2-) in the intracellular. ATP:pantetheine-4'-phosphate adenylyltransferase (EC 2.7.7.3), encoded by LFML04_1267.
- H(+) + CoA + ADP <-> ATP + 3'-dephospho-CoA(2-) in the intracellular. ATP:dephospho-CoA 3'-phosphotransferase (EC 2.7.1.24), encoded by LFML04_0140.
- H2O + 3'-dephospho-CoA(2-) <-> 2 H(+) + AMP + D-pantetheine 4'-phosphate in the intracellular. Dephospho-CoA nucleotidohydrolase (EC 3.6.1.9), encoded by LFML04_1267.
- H(+) + diphosphate(3-) + AMP + N-[(R)-4-phosphonatopantothenoyl]-L-cysteinate <-> ATP + (R)-4'-phosphopantothenate + L-cysteine zwitterion in the intracellular. (R)-4'-Phosphopantothenate:L-cysteine ligase (EC 6.3.2.5), encoded by LFML04_1518.
- (R)-4'-phosphopantothenate + L-cysteine zwitterion + CTP(3-) <-> H(+) + diphosphate(3-) + CMP + N-[(R)-4-phosphonatopantothenoyl]-L-cysteinate in the intracellular. (R)-4'-Phosphopantothenate:L-cysteine ligase (EC 6.3.2.5), encoded by LFML04_1518.
- H(+) + N-[(R)-4-phosphonatopantothenoyl]-L-cysteinate + ADP <-> ATP + N-[(R)-pantothenoyl]-L-cysteinate in the intracellular. ATP:pantothenate 4'-phosphotransferase (EC 2.7.1.33), encoded by LFML04_1126.
- H(+) + (R)-4'-phosphopantothenate + ADP <-> ATP + (R)-pantothenate in the intracellular. ATP:pantothenate 4'-phosphotransferase (EC 2.7.1.33), encoded by LFML04_1126.
- CoA + apo-[acyl-carrier protein] <-> adenosine 3',5'-bisphosphate + holo-[acyl-carrier protein] in the intracellular. CoA:apo-[acyl-carrier-protein] pantetheinephosphotransferase (EC 2.7.8.-, 2.7.8.7), encoded by LFML04_1065.